Reactions with no subsystem in Lacticaseibacillus rhamnosus (part 1 of 3)
Subsystem of Lactobacillus rhamnosus strain Lr032 (Tjmoutinho/Lactobacillus), a genome-scale metabolic model of Lacticaseibacillus rhamnosus. It holds 286 reactions and 282 genes.

1. N-Acyl-L-aspartate amidohydrolase (rxn00390_c), EC 3.5.1.15
   H2O + N-Acyl-L-aspartate <-> L-Aspartate + Carboxylic acid  (cytosol)
   Genes: 47715__SBML_DOTaSBML_DOT__peg_._3005

2. aminopeptidase (rxn12637_c), EC 3.4.13.18
   H2O + gly-asp-L <-> Glycine + L-Aspartate  (cytosol)
   Genes: 47715__SBML_DOTaSBML_DOT__peg_._1318 or (47715__SBML_DOTaSBML_DOT__peg_._2024 or 47715__SBML_DOTaSBML_DOT__peg_._2078)

3. Gly-Phe aminopeptidase (rxn12846_c), EC 3.4.11.2
   H2O + Gly-Phe <-> Glycine + L-Phenylalanine  (cytosol)
   Genes: 47715__SBML_DOTaSBML_DOT__peg_._1318 or (47715__SBML_DOTaSBML_DOT__peg_._2024 or 47715__SBML_DOTaSBML_DOT__peg_._2078)

4. aminopeptidase (rxn12641_c), EC 3.4.13.18
   H2O + L-alanylglycine <-> Glycine + L-Alanine  (cytosol)
   Genes: 47715__SBML_DOTaSBML_DOT__peg_._1318 or (47715__SBML_DOTaSBML_DOT__peg_._2024 or 47715__SBML_DOTaSBML_DOT__peg_._2078)

5. Gly-Try aminopeptidase (rxn12847_c), EC 3.4.11.2
   H2O + Gly-Tyr <-> Glycine + L-Tyrosine  (cytosol)
   Genes: 47715__SBML_DOTaSBML_DOT__peg_._1318 or (47715__SBML_DOTaSBML_DOT__peg_._2024 or 47715__SBML_DOTaSBML_DOT__peg_._2078)

6. aminopeptidase (rxn12646_c), EC 3.4.13.18
   H2O + Gly-Gln <-> Glycine + L-Glutamine  (cytosol)
   Genes: 47715__SBML_DOTaSBML_DOT__peg_._1318 or (47715__SBML_DOTaSBML_DOT__peg_._2024 or 47715__SBML_DOTaSBML_DOT__peg_._2078)

7. Gly-Cys aminopeptidase (rxn12844_c), EC 3.4.11.2
   H2O + Gly-Cys <-> Glycine + L-Cysteine  (cytosol)
   Genes: 47715__SBML_DOTaSBML_DOT__peg_._1318 or (47715__SBML_DOTaSBML_DOT__peg_._2024 or 47715__SBML_DOTaSBML_DOT__peg_._2078)

8. methionyl aminopeptidase (rxn12634_c)
   H2O + gly-glu-L <-> L-Glutamate + Glycine  (cytosol)
   Genes: 47715__SBML_DOTaSBML_DOT__peg_._1318 or (47715__SBML_DOTaSBML_DOT__peg_._2024 or 47715__SBML_DOTaSBML_DOT__peg_._2078)

9. 10-Formyltetrahydrofolate:L-glutamate ligase (ADP-forming) (rxn01210_c), EC 6.3.2.12, 6.3.2.17
   ATP + L-Glutamate + 10-Formyltetrahydrofolate -> ADP + Phosphate + H+ + 10-Formyl-THF-L-glutamate  (cytosol)
   Genes: 47715__SBML_DOTaSBML_DOT__peg_._2404 and 47715__SBML_DOTaSBML_DOT__peg_._2404

10. methionyl aminopeptidase (rxn12640_c)
   H2O + ala-L-glu-L <-> L-Glutamate + L-Alanine  (cytosol)
   Genes: 47715__SBML_DOTaSBML_DOT__peg_._1318 or (47715__SBML_DOTaSBML_DOT__peg_._2024 or 47715__SBML_DOTaSBML_DOT__peg_._2078)

11. 4-Hydroxy-L-glutamate:2-oxoglutarate aminotransferase (rxn02339_c), EC 2.6.1.23
   2-Oxoglutarate + 4-Hydroxy-L-glutamate <-> L-Glutamate + 4-Hydroxy-2-oxoglutarate  (cytosol)
   Genes: 47715__SBML_DOTaSBML_DOT__peg_._1394 or 47715__SBML_DOTaSBML_DOT__peg_._2025

12. ATP:L-glutamate 1-phosphotransferase (rxn00181_c), EC 2.7.2.13
   ATP + L-Glutamate + H+ <-> ADP + L-Glutamyl 1-phosphate  (cytosol)
   Genes: 47715__SBML_DOTaSBML_DOT__peg_._3097 or 47715__SBML_DOTaSBML_DOT__peg_._82

13. GramPositiveBiomass auto biomass (bio1)
   41.2914 ATP + 0.00793966 NAD + 0.00793966 NADP + 0.00793966 CoA + 0.00793966 FAD + 0.00793966 Pyridoxal phosphate + 0.00793966 S-Adenosyl-L-methionine + 0.261005 L-Glutamate + 0.00793966 Heme + 0.00793966 Mn2+ + 0.409331 Glycine + 0.00793966 Zn2+ + 0.267561 L-Alanine + 0.0424026 GTP + 0.323695 L-Lysine + 0.148326 L-Aspartate + 0.00793966 GSH + 0.00793966 Sulfate + 0.193398 L-Arginine + 0.0261242 CTP + 0.261005 L-Glutamine + 0.216753 L-Serine + 0.00793966 TPP + 0.00793966 Cu2+ + 0.113498 L-Methionine + 0.0282247 UTP + 0.00793966 Ca2+ + 0.0544956 L-Tryptophan + 0.176189 L-Phenylalanine + 41.257 H+ + 0.11104 L-Tyrosine + 0.056954 L-Cysteine + 0.00793966 Tetrahydrofolate + 0.00793966 Cl- + 0.34746 L-Leucine + 0.0143563 dATP + 0.00793966 Putrescine + 0.0819482 L-Histidine + 0.161028 L-Proline + 0.148326 L-Asparagine + 0.00793966 Co2+ + 0.307716 L-Valine + 0.186842 L-Threonine + 0.00793966 Calomide + 0.00793966 10-Formyltetrahydrofolate + 0.00793966 K+ + 0.00793966 Riboflavin + 0.0125181 dGTP + 0.00793966 Mg + 0.00793966 Spermidine + 0.270429 L-Isoleucine + 0.00793966 5-Methyltetrahydrofolate + 0.0125181 dCTP + 0.0143563 TTP + 0.00793966 Siroheme + 0.00180606 Bactoprenyl diphosphate + 0.00793966 Fe2+ + 0.00793966 fe3 + 0.00180606 tcam + 0.00793966 ACP + 0.00793966 2-Demethylmenaquinone 8 + 0.00793966 Menaquinone 8 + 0.00858713 phosphatidylethanolamine dioctadecanoyl + 0.00858713 Phosphatidylglycerol dioctadecanoyl + 0.00793966 Ubiquinone-8 + 0.00180606 Peptidoglycan polymer (n subunits) + 0.00180606 glycerol teichoic acid (n=45), linked, unsubstituted + 0.00180606 glycerol teichoic acid (n=45), linked, D-ala substituted + 0.00180606 glycerol teichoic acid (n=45), linked, glucose substituted + 0.00858713 Diisoheptadecanoylphosphatidylethanolamine + 0.00858713 Dianteisoheptadecanoylphosphatidylethanolamine + 0.00858713 Diisoheptadecanoylphosphatidylglycerol + 0.00858713 Dianteisoheptadecanoylphosphatidylglycerol + 0.00180606 Stearoyllipoteichoic acid (n=24), linked, unsubstituted + 0.00180606 Isoheptadecanoyllipoteichoic acid (n=24), linked, unsubstituted + 0.00180606 Anteisoheptadecanoyllipoteichoic acid (n=24), linked, unsubstituted + 0.00180606 Stearoyllipoteichoic acid (n=24), linked, glucose substituted + 0.00180606 Isoheptadecanoyllipoteichoic acid (n=24), linked, glucose substituted + 0.00180606 Anteisoheptadecanoyllipoteichoic acid (n=24), linked, glucose substituted + 0.00180606 Stearoyllipoteichoic acid (n=24), linked, N-acetyl-D-glucosamine + 0.00180606 Isoheptadecanoyllipoteichoic acid (n=24), linked, N-acetyl-D-glucosamine + 0.00180606 Anteisoheptadecanoyllipoteichoic acid (n=24), linked, N-acetyl-D-glucosamine + 0.00180606 Stearoyllipoteichoic acid (n=24), linked, D-alanine substituted + 0.00180606 Isoheptadecanoyllipoteichoic acid (n=24), linked, D-alanine substituted + 0.00180606 Anteisoheptadecanoyllipoteichoic acid (n=24), linked, D-alanine substituted + 0.00858713 Stearoylcardiolipin (B. subtilis) + 0.00858713 Isoheptadecanoylcardiolipin (B. subtilis) + 0.00858713 Anteisoheptadecanoylcardiolipin (B. subtilis) + Protein biosynthesis + DNA replication + RNA transcription -> 45.354 H2O + 41.257 ADP + 41.2491 Phosphate + 0.184895 PPi + 0.00793966 Dimethylbenzimidazole + 0.00793966 Cobinamide + Biomass + 0.00793966 apo-ACP + 0.00722423 Peptidoglycan polymer (n-1 subunits)  (cytosol)

14. Peptidoglycan subunit synthesis (rxn10199_c)
   Undecaprenyl-diphospho-N-acetylmuramoyl--N-acetylglucosamine-L-ala-D-glu-meso-2-6-diaminopimeloyl-D-ala-D-ala + Peptidoglycan polymer (n-1 subunits) <-> Bactoprenyl diphosphate + Peptidoglycan polymer (n subunits)  (cytosol)
   Genes: 47715__SBML_DOTaSBML_DOT__peg_._1591 or 47715__SBML_DOTaSBML_DOT__peg_._2234 or 47715__SBML_DOTaSBML_DOT__peg_._2564 or 47715__SBML_DOTaSBML_DOT__peg_._3444

15. Teichoic acid (unsubstituted) export (rxn10194_c), EC 3.6.3.40
   Prenol-45n teichoic acid + Peptidoglycan polymer (n-1 subunits) -> H+ + Undecaprenylphosphate + glycerol teichoic acid (n=45), linked, unsubstituted  (cytosol)

16. Teichoic acid (D-alanine substituted) export (rxn10196_c), EC 3.6.3.40
   Prenol-45n teichoic acid-alanine substituted + Peptidoglycan polymer (n-1 subunits) -> H+ + Undecaprenylphosphate + glycerol teichoic acid (n=45), linked, D-ala substituted  (cytosol)

17. Teichoic acid (glucose substituted) export (rxn10195_c), EC 3.6.3.40
   Prenol-45n teichoic acid-glucose substituted + Peptidoglycan polymer (n-1 subunits) -> H+ + Undecaprenylphosphate + glycerol teichoic acid (n=45), linked, glucose substituted  (cytosol)

18. methionyl aminopeptidase (rxn12644_c)
   H2O + ala-L-Thr-L <-> L-Alanine + L-Threonine  (cytosol)
   Genes: 47715__SBML_DOTaSBML_DOT__peg_._1318 or (47715__SBML_DOTaSBML_DOT__peg_._2024 or 47715__SBML_DOTaSBML_DOT__peg_._2078)

19. aminopeptidase (rxn12639_c), EC 3.4.13.18
   H2O + Ala-Gln <-> L-Alanine + L-Glutamine  (cytosol)
   Genes: 47715__SBML_DOTaSBML_DOT__peg_._1318 or (47715__SBML_DOTaSBML_DOT__peg_._2024 or 47715__SBML_DOTaSBML_DOT__peg_._2078)

20. aminopeptidase (rxn12633_c), EC 3.4.13.18
   H2O + ala-L-asp-L <-> L-Alanine + L-Aspartate  (cytosol)
   Genes: 47715__SBML_DOTaSBML_DOT__peg_._1318 or (47715__SBML_DOTaSBML_DOT__peg_._2024 or 47715__SBML_DOTaSBML_DOT__peg_._2078)

21. aminopeptidase (rxn12642_c), EC 3.4.13.18
   H2O + Ala-His <-> L-Alanine + L-Histidine  (cytosol)
   Genes: 47715__SBML_DOTaSBML_DOT__peg_._1318 or (47715__SBML_DOTaSBML_DOT__peg_._2024 or 47715__SBML_DOTaSBML_DOT__peg_._2078)

22. methionyl aminopeptidase (rxn12636_c)
   H2O + H+ + met-L-ala-L <-> L-Alanine + L-Methionine  (cytosol)
   Genes: 47715__SBML_DOTaSBML_DOT__peg_._1318 or (47715__SBML_DOTaSBML_DOT__peg_._2024 or 47715__SBML_DOTaSBML_DOT__peg_._2078)

23. aminopeptidase (rxn12635_c), EC 3.4.13.18
   H2O + Gly-Met <-> Glycine + L-Methionine  (cytosol)
   Genes: 47715__SBML_DOTaSBML_DOT__peg_._1318 or (47715__SBML_DOTaSBML_DOT__peg_._2024 or 47715__SBML_DOTaSBML_DOT__peg_._2078)

24. Gly-Leu aminopeptidase (rxn12845_c), EC 3.4.11.2
   H2O + Gly-Leu <-> Glycine + L-Leucine  (cytosol)
   Genes: 47715__SBML_DOTaSBML_DOT__peg_._1318 or (47715__SBML_DOTaSBML_DOT__peg_._2024 or 47715__SBML_DOTaSBML_DOT__peg_._2078)

25. Glycodeoxycholate amidohydrolase (rxn03094_c), EC 3.5.1.24
   H2O + Glycodeoxycholate <-> Glycine + Deoxycholate  (cytosol)
   Genes: 47715__SBML_DOTaSBML_DOT__peg_._2292

26. methionyl aminopeptidase (rxn12645_c)
   H2O + gly-asn-L <-> Glycine + L-Asparagine  (cytosol)
   Genes: 47715__SBML_DOTaSBML_DOT__peg_._1318 or (47715__SBML_DOTaSBML_DOT__peg_._2024 or 47715__SBML_DOTaSBML_DOT__peg_._2078)

27. Taurodeoxycholate amidohydrolase (rxn03095_c), EC 3.5.1.24
   H2O + Taurodeoxycholate <-> Taurine + Deoxycholate  (cytosol)
   Genes: 47715__SBML_DOTaSBML_DOT__peg_._2292

28. N(alpha)-Benzyloxycarbonyl-L-leucine urethanehydrolase (rxn01854_c), EC 3.5.1.64
   H2O + H+ + N(alpha)-Benzyloxycarbonyl-L-leucine <-> CO2 + L-Leucine + Phenylcarbinol  (cytosol)
   Genes: 47715__SBML_DOTaSBML_DOT__peg_._762

29. L-Histidinol:NAD+ oxidoreductase (rxn00859_c), EC 1.1.1.23
   H2O + 2 NAD + L-Histidinol <-> 2 NADH + 3 H+ + L-Histidine  (cytosol)
   Genes: 47715__SBML_DOTaSBML_DOT__peg_._2704

30. thiazole phosphate synthesis (rxn09310_c)
   ATP + L-Tyrosine + L-Cysteine + 1-deoxy-D-xylulose5-phosphate -> H2O + CO2 + PPi + AMP + L-Alanine + 2 H+ + 4-Methyl-5--2-phosphoethyl-thiazole + 4-Hydroxy-benzylalcohol  (cytosol)
   Genes: 47715__SBML_DOTaSBML_DOT__peg_._2075

31. O-Acylcarnitine acylhydrolase (rxn06062_c), EC 3.1.1.28
   H2O + O-Acylcarnitine <-> Carboxylic acid + H+ + Carnitine  (cytosol)
   Genes: 47715__SBML_DOTaSBML_DOT__peg_._1879 or 47715__SBML_DOTaSBML_DOT__peg_._777

32. Acyl-CoA hydrolase (rxn05824_c), EC 3.1.2.18, 3.1.2.19, 3.1.2.20
   H2O + Acyl-CoA <-> CoA + Carboxylic acid + 2 H+  (cytosol)
   Genes: 47715__SBML_DOTaSBML_DOT__peg_._517

33. palmitoyl-lipoteichoic acid synthesis (n=24), linked, glucose substituted (rxn10298_c), EC 2.4.1.52
   24 UDP-glucose + Palmitoyllipoteichoic acid (n=24), linked, unsubstituted <-> 24 UDP + Palmitoyllipoteichoic acid (n=24), linked, glucose substituted  (cytosol)
   Genes: 47715__SBML_DOTaSBML_DOT__peg_._2014 or 47715__SBML_DOTaSBML_DOT__peg_._2015 or 47715__SBML_DOTaSBML_DOT__peg_._2027 or 47715__SBML_DOTaSBML_DOT__peg_._2582 or 47715__SBML_DOTaSBML_DOT__peg_._3125 or 47715__SBML_DOTaSBML_DOT__peg_._3201 or 47715__SBML_DOTaSBML_DOT__peg_._813

34. FACOAL160(ISO) (rxn05250_c), EC 6.2.1.3
   ATP + CoA + fa6 -> PPi + AMP + fa6coa  (cytosol)
   Genes: 47715__SBML_DOTaSBML_DOT__peg_._398 or 47715__SBML_DOTaSBML_DOT__peg_._959

35. 14-methyl-pentadecanoyl-ACP:[acyl-carrier-protein] transferase (rxn05456_c), EC 2.3.1.0
   CoA + 2 H+ + 14-methyl-pentadecanoyl-ACP <-> fa6coa + ACP  (cytosol)
   Genes: 47715__SBML_DOTaSBML_DOT__peg_._3458

36. [Acyl-carrier-protein] acetyltransferase (rxn05457_c)
   CoA + Myristoyl-ACP <-> Myristoyl-CoA + ACP  (cytosol)
   Genes: 47715__SBML_DOTaSBML_DOT__peg_._3458

37. stearyl-ACP:[acyl-carrier-protein] transferase (rxn05459_c), EC 2.3.1.3
   CoA + H+ + Octodecanoyl-ACP <-> strcoa + ACP  (cytosol)
   Genes: 47715__SBML_DOTaSBML_DOT__peg_._3458

38. 13-methyl-tetra-decanoyl-ACP:[acyl-carrier-protein] transferase (rxn05453_c), EC 2.3.1.0
   CoA + 2 H+ + 13-methyl-tetra-decanoyl-ACP <-> fa3coa + ACP  (cytosol)
   Genes: 47715__SBML_DOTaSBML_DOT__peg_._3458

39. 2-methylbutanoyl-CoA:[acyl-carrier-protein] transferase (rxn05358_c), EC 2.3.1.0
   2-Methylbutyryl-CoA + ACP <-> CoA + H+ + 2-methylbutyryl-ACP  (cytosol)
   Genes: 47715__SBML_DOTaSBML_DOT__peg_._3458

40. 4-methyl-3-oxo-hexanoyl-ACP:malonyl-[acyl-carrier-protein] C-acyltransferase (decarboxylating) (rxn05359_c), EC 2.3.1.0
   Malonyl-acyl-carrierprotein- + 2-methylbutyryl-ACP -> CO2 + ACP + 4-methyl-3-oxo-hexanoyl-ACP  (cytosol)
   Genes: 47715__SBML_DOTaSBML_DOT__peg_._3139 and 47715__SBML_DOTaSBML_DOT__peg_._3455

41. 2-methylpropionyl-CoA:[acyl-carrier-protein] transferase (rxn05408_c), EC 2.3.1.0
   Isobutyryl-CoA + ACP <-> CoA + H+ + isobutyryl-ACP  (cytosol)
   Genes: 47715__SBML_DOTaSBML_DOT__peg_._3458

42. 2-methylpropionyl-ACP:malonyl-[acyl-carrier-protein] C-acyltransferase (decarboxylating) (rxn05409_c), EC 2.3.1.0
   Malonyl-acyl-carrierprotein- + isobutyryl-ACP -> CO2 + ACP + 4-methyl-3-oxo-pentanoyl-ACP  (cytosol)
   Genes: 47715__SBML_DOTaSBML_DOT__peg_._3139 and 47715__SBML_DOTaSBML_DOT__peg_._3455

43. 14-methyl-hexa-decanoyl-ACP:[acyl-carrier-protein] transferase (rxn05452_c), EC 2.3.1.0
   CoA + 2 H+ + 14-methyl-hexa-decanoyl-ACP <-> fa12coa + ACP  (cytosol)
   Genes: 47715__SBML_DOTaSBML_DOT__peg_._3458

44. anteisoheptadecanoyl-1-acylglycerol-3-phosphate O-acyltransferase (rxn10215_c), EC 2.3.1.51
   fa12coa + 1-anteisoheptadecanoyl-sn-glycerol 3-phosphate -> CoA + H+ + 1,2-dianteisoheptadecanoyl-sn-glycerol 3-phosphate  (cytosol)

45. anteisoheptadecanoyl-phosphatidate cytidylyltransferase (rxn10221_c), EC 2.7.7.41
   CTP + 1,2-dianteisoheptadecanoyl-sn-glycerol 3-phosphate <-> PPi + H+ + CDP-1,2-dianteisoheptadecanoylglycerol  (cytosol)
   Genes: 47715__SBML_DOTaSBML_DOT__peg_._1628 or 47715__SBML_DOTaSBML_DOT__peg_._1629

46. anteisoheptadecanoyl-CDPdiacylglycerol:sn-glycerol-3-phosphate 3-phosphatidyltransferase (rxn10260_c), EC 2.7.8.5
   Glycerol-3-phosphate + CDP-1,2-dianteisoheptadecanoylglycerol <-> CMP + Dianteisoheptadecanoylphosphatidylglycerophosphate  (cytosol)
   Genes: 47715__SBML_DOTaSBML_DOT__peg_._714

47. anteisoheptadecanoyl-Phosphatidylglycerophosphate phosphohydrolase (rxn10266_c), EC 3.1.3.27
   H2O + Dianteisoheptadecanoylphosphatidylglycerophosphate -> Phosphate + H+ + Dianteisoheptadecanoylphosphatidylglycerol  (cytosol)

48. anteisoheptadecanoyl-cardiolipin synthase (rxn10338_c)
   2 Dianteisoheptadecanoylphosphatidylglycerol -> Glycerol + Anteisoheptadecanoylcardiolipin (B. subtilis)  (cytosol)

49. Glycerophosphodiester phosphodiesterase (Glycerophosphoglycerol) (rxn08669_c), EC 3.1.4.46
   H2O + Glycerophosphoglycerol <-> H+ + Glycerol-3-phosphate + Glycerol  (cytosol)
   Genes: 47715__SBML_DOTaSBML_DOT__peg_._1172 or 47715__SBML_DOTaSBML_DOT__peg_._1937 or 47715__SBML_DOTaSBML_DOT__peg_._886

50. isopentadecanoyl-CDPdiacylglycerol:sn-glycerol-3-phosphate 3-phosphatidyltransferase (rxn10262_c), EC 2.7.8.5
   Glycerol-3-phosphate + CDP-1,2-diisopentadecanoylglycerol <-> CMP + Diisopentadecanoylphosphatidylglycerophosphate  (cytosol)
   Genes: 47715__SBML_DOTaSBML_DOT__peg_._714

51. anteisopentadecanoyl-CDPdiacylglycerol:sn-glycerol-3-phosphate 3-phosphatidyltransferase (rxn10263_c), EC 2.7.8.5
   Glycerol-3-phosphate + CDP-1,2-dianteisopentadecanoylglycerol <-> CMP + Dianteisopentadecanoylphosphatidylglycerophosphate  (cytosol)
   Genes: 47715__SBML_DOTaSBML_DOT__peg_._714

52. Phosphatidylglycerol synthase (n-C16:0) (rxn09111_c), EC 2.7.8.5
   Glycerol-3-phosphate + CDP-1,2-dihexadecanoylglycerol <-> CMP + Phosphatidylglycerophosphate dihexadecanoyl  (cytosol)
   Genes: 47715__SBML_DOTaSBML_DOT__peg_._714

53. Phosphatidylglycerol synthase (n-C18:1) (rxn09114_c), EC 2.7.8.5
   Glycerol-3-phosphate + CDP-1,2-dioctadec-11-enoylglycerol <-> CMP + Phosphatidylglycerophosphate dioctadec-11-enoyl  (cytosol)
   Genes: 47715__SBML_DOTaSBML_DOT__peg_._714

54. isohexadecanoyl-CDPdiacylglycerol:sn-glycerol-3-phosphate 3-phosphatidyltransferase (rxn10264_c), EC 2.7.8.5
   Glycerol-3-phosphate + CDP-1,2-diisohexadecanoylglycerol <-> CMP + Diisohexadecanoylphosphatidylglycerophosphate  (cytosol)
   Genes: 47715__SBML_DOTaSBML_DOT__peg_._714

55. glycerol-3-phosphate dehydrogenase (menaquinone-8) (rxn08557_c), EC 1.1.99.5
   Glycerol-3-phosphate + Menaquinone 8 -> Glycerone-phosphate + Menaquinol 8  (cytosol)
   Genes: 47715__SBML_DOTaSBML_DOT__peg_._1188

56. Phosphatidylglycerol synthase (n-C18:0) (rxn09113_c), EC 2.7.8.5
   Glycerol-3-phosphate + CDP-1,2-dioctadecanoylglycerol <-> CMP + Phosphatidylglycerophosphate dioctadecanoyl  (cytosol)
   Genes: 47715__SBML_DOTaSBML_DOT__peg_._714

57. Phosphatidylglycerol synthase (n-C14:1) (rxn09110_c), EC 2.7.8.5
   Glycerol-3-phosphate + CDP-1,2-ditetradec-7-enoylglycerol <-> CMP + Phosphatidylglycerophosphate ditetradec-7-enoyl  (cytosol)
   Genes: 47715__SBML_DOTaSBML_DOT__peg_._714

58. Phosphatidylglycerol synthase (n-C14:0) (rxn09109_c), EC 2.7.8.5
   Glycerol-3-phosphate + CDP-1,2-ditetradecanoylglycerol <-> CMP + Phosphatidylglycerophosphate ditetradecanoyl  (cytosol)
   Genes: 47715__SBML_DOTaSBML_DOT__peg_._714

59. isoheptadecanoyl-CDPdiacylglycerol:sn-glycerol-3-phosphate 3-phosphatidyltransferase (rxn10259_c), EC 2.7.8.5
   Glycerol-3-phosphate + CDP-1,2-diisoheptadecanoylglycerol <-> CMP + Diisoheptadecanoylphosphatidylglycerophosphate  (cytosol)
   Genes: 47715__SBML_DOTaSBML_DOT__peg_._714

60. isoheptadecanoyl-Phosphatidylglycerophosphate phosphohydrolase (rxn10265_c), EC 3.1.3.27
   H2O + Diisoheptadecanoylphosphatidylglycerophosphate -> Phosphate + H+ + Diisoheptadecanoylphosphatidylglycerol  (cytosol)

61. isoheptadecanoyl-cardiolipin synthase (rxn10337_c)
   2 Diisoheptadecanoylphosphatidylglycerol -> Glycerol + Isoheptadecanoylcardiolipin (B. subtilis)  (cytosol)

62. isotetradecanoyl-CDPdiacylglycerol:sn-glycerol-3-phosphate 3-phosphatidyltransferase (rxn10261_c), EC 2.7.8.5
   Glycerol-3-phosphate + CDP-1,2-diisotetradecanoylglycerol <-> CMP + Diisotetradecanoylphosphatidylglycerophosphate  (cytosol)
   Genes: 47715__SBML_DOTaSBML_DOT__peg_._714

63. Phosphatidylglycerol synthase (n-C12:0) (rxn09108_c), EC 2.7.8.5
   Glycerol-3-phosphate + CDP-1,2-didodecanoylglycerol <-> CMP + Phosphatidylglycerophosphate didodecanoyl  (cytosol)
   Genes: 47715__SBML_DOTaSBML_DOT__peg_._714

64. Phosphatidylglycerol synthase (n-C16:1) (rxn09112_c), EC 2.7.8.5
   Glycerol-3-phosphate + CDP-1,2-dihexadec-9-enoylglycerol <-> CMP + Phosphatidylglycerophosphate dihexadec-9-enoyl  (cytosol)
   Genes: 47715__SBML_DOTaSBML_DOT__peg_._714

65. anteisoheptadecanoyl-glycerol-3-phosphate O-acyltransferase (rxn10206_c), EC 2.3.1.15
   Glycerol-3-phosphate + fa12coa -> CoA + 1-anteisoheptadecanoyl-sn-glycerol 3-phosphate  (cytosol)

66. Lysophospholipase L1 (2-acylglycerophosphotidate, n-C18:0) (periplasm) (rxn08801_c), EC 3.1.1.5
   H+ + Glycerol-3-phosphate + ocdca -> H2O + 1-octadecanoyl-sn-glycerol 3-phosphate  (cytosol)

67. Phospholipase A2 (phosphatidate, n-C18:0) (periplasm) (rxn09149_c), EC 3.1.1.4
   2 H+ + ocdca + 1-octadecanoyl-sn-glycerol 3-phosphate -> H2O + 1,2-dioctadecanoyl-sn-glycerol 3-phosphate  (cytosol)

68. CDP-diacylglycerol synthetase (n-C18:0) (rxn08311_c), EC 2.7.7.41
   CTP + 1,2-dioctadecanoyl-sn-glycerol 3-phosphate <-> PPi + H+ + CDP-1,2-dioctadecanoylglycerol  (cytosol)
   Genes: 47715__SBML_DOTaSBML_DOT__peg_._1628 or 47715__SBML_DOTaSBML_DOT__peg_._1629

69. diacylglycerol kinase (n-C18:0) (rxn08299_c), EC 2.7.1.107
   ADP + 1,2-dioctadecanoyl-sn-glycerol 3-phosphate -> ATP + 1,2-Diacyl-sn-glycerol dioctadecanoyl  (cytosol)

70. stearoyl-UDP-glucosyltransferase (monoglucosyl) (rxn10282_c)
   UDP-glucose + 1,2-Diacyl-sn-glycerol dioctadecanoyl -> UDP + Monoglucosyl-1,2 distearoylglycerol  (cytosol)

71. stearoyl-UDP-glucosyltransferase (diglucosyl) (rxn10273_c)
   UDP-glucose + Monoglucosyl-1,2 distearoylglycerol -> UDP + Diglucosyl-1,2 distearoylglycerol  (cytosol)

72. stearoyl-lipoteichoic acid synthesis (n=24), linked, unsubstituted (rxn10291_c), EC 2.7.8.12
   24 CDPglycerol + Diglucosyl-1,2 distearoylglycerol -> 24 CMP + 24 H+ + Stearoyllipoteichoic acid (n=24), linked, unsubstituted  (cytosol)

73. stearoyl-lipoteichoic acid synthesis (n=24), linked, glucose substituted (rxn10300_c), EC 2.4.1.52
   24 UDP-glucose + Stearoyllipoteichoic acid (n=24), linked, unsubstituted <-> 24 UDP + Stearoyllipoteichoic acid (n=24), linked, glucose substituted  (cytosol)
   Genes: 47715__SBML_DOTaSBML_DOT__peg_._2014 or 47715__SBML_DOTaSBML_DOT__peg_._2015 or 47715__SBML_DOTaSBML_DOT__peg_._2027 or 47715__SBML_DOTaSBML_DOT__peg_._2582 or 47715__SBML_DOTaSBML_DOT__peg_._3125 or 47715__SBML_DOTaSBML_DOT__peg_._3201 or 47715__SBML_DOTaSBML_DOT__peg_._813

74. stearoyl-lipoteichoic acid synthesis (n=24), unlinked, D-alanine substituted (rxn10318_c)
   24 ATP + 24 D-Alanine + Stearoyllipoteichoic acid (n=24), linked, unsubstituted -> 24 PPi + 24 AMP + 48 H+ + Stearoyllipoteichoic acid (n=24), linked, D-alanine substituted  (cytosol)
   Genes: 47715__SBML_DOTaSBML_DOT__peg_._1384

75. stearoyl-lipoteichoic acid synthesis (n=24), linked, N-acetylglucosamine substituted (rxn10309_c), EC 2.7.8.-
   24 UDP-N-acetylglucosamine + Stearoyllipoteichoic acid (n=24), linked, unsubstituted -> 24 UDP + Stearoyllipoteichoic acid (n=24), linked, N-acetyl-D-glucosamine  (cytosol)

76. isoheptadecanoyl-glycerol-3-phosphate O-acyltransferase (rxn10205_c), EC 2.3.1.15
   Glycerol-3-phosphate + fa11coa -> CoA + 1-isoheptadecanoyl-sn-glycerol 3-phosphate  (cytosol)

77. isoheptadecanoyl-1-acylglycerol-3-phosphate O-acyltransferase (rxn10214_c), EC 2.3.1.51
   fa11coa + 1-isoheptadecanoyl-sn-glycerol 3-phosphate -> CoA + H+ + 1,2-diisoheptadecanoyl-sn-glycerol 3-phosphate  (cytosol)

78. isoheptadecanoyl-phosphatidate cytidylyltransferase (rxn10220_c), EC 2.7.7.41
   CTP + 1,2-diisoheptadecanoyl-sn-glycerol 3-phosphate <-> PPi + H+ + CDP-1,2-diisoheptadecanoylglycerol  (cytosol)
   Genes: 47715__SBML_DOTaSBML_DOT__peg_._1628 or 47715__SBML_DOTaSBML_DOT__peg_._1629

79. isoheptadecanoyl-CDPdiacylglycerol-serine O-phosphatidyltransferase (rxn10226_c), EC 2.7.8.8
   L-Serine + CDP-1,2-diisoheptadecanoylglycerol -> CMP + 2 H+ + Diisoheptadecanoylphosphatidylserine  (cytosol)

80. isoheptadecanoyl-phosphatidylserine decarboxylase (rxn10232_c), EC 4.1.1.65
   2 H+ + Diisoheptadecanoylphosphatidylserine -> CO2 + Diisoheptadecanoylphosphatidylethanolamine  (cytosol)

81. isoheptadecanoyl-Diacylglycerol kinase (rxn10253_c), EC 2.7.1.107
   ADP + 1,2-diisoheptadecanoyl-sn-glycerol 3-phosphate -> ATP + 1,2-Diisoheptadecanoyl-sn-glycerol  (cytosol)

82. isoheptadecanoyl-UDP-glucosyltransferase (monoglucosyl) (rxn10283_c)
   UDP-glucose + 1,2-Diisoheptadecanoyl-sn-glycerol -> UDP + Monoglucosyl-1,2 diisoheptadecanoylglycerol  (cytosol)

83. isoheptadecanoyl-UDP-glucosyltransferase (diglucosyl) (rxn10274_c)
   UDP-glucose + Monoglucosyl-1,2 diisoheptadecanoylglycerol -> UDP + Diglucosyl-1,2 diisoheptadecanoylglycerol  (cytosol)

84. isoheptadecanoyl-lipoteichoic acid synthesis (n=24), linked, unsubstituted (rxn10292_c), EC 2.7.8.12
   24 CDPglycerol + Diglucosyl-1,2 diisoheptadecanoylglycerol -> 24 CMP + 24 H+ + Isoheptadecanoyllipoteichoic acid (n=24), linked, unsubstituted  (cytosol)

85. isoheptadecanoyl-lipoteichoic acid synthesis (n=24), linked, glucose substituted (rxn10301_c), EC 2.4.1.52
   24 UDP-glucose + Isoheptadecanoyllipoteichoic acid (n=24), linked, unsubstituted <-> 24 UDP + Isoheptadecanoyllipoteichoic acid (n=24), linked, glucose substituted  (cytosol)
   Genes: 47715__SBML_DOTaSBML_DOT__peg_._2014 or 47715__SBML_DOTaSBML_DOT__peg_._2015 or 47715__SBML_DOTaSBML_DOT__peg_._2027 or 47715__SBML_DOTaSBML_DOT__peg_._2582 or 47715__SBML_DOTaSBML_DOT__peg_._3125 or 47715__SBML_DOTaSBML_DOT__peg_._3201 or 47715__SBML_DOTaSBML_DOT__peg_._813

86. isoheptadecanoyl-lipoteichoic acid synthesis (n=24), unlinked, D-alanine substituted (rxn10319_c)
   24 ATP + 24 D-Alanine + Isoheptadecanoyllipoteichoic acid (n=24), linked, unsubstituted -> 24 PPi + 24 AMP + 48 H+ + Isoheptadecanoyllipoteichoic acid (n=24), linked, D-alanine substituted  (cytosol)
   Genes: 47715__SBML_DOTaSBML_DOT__peg_._1384

87. isoheptadecanoyl-lipoteichoic acid synthesis (n=24), linked, N-acetylglucosamine substituted (rxn10310_c), EC 2.7.8.-
   24 UDP-N-acetylglucosamine + Isoheptadecanoyllipoteichoic acid (n=24), linked, unsubstituted -> 24 UDP + Isoheptadecanoyllipoteichoic acid (n=24), linked, N-acetyl-D-glucosamine  (cytosol)

88. anteisoheptadecanoyl-CDPdiacylglycerol-serine O-phosphatidyltransferase (rxn10227_c), EC 2.7.8.8
   L-Serine + CDP-1,2-dianteisoheptadecanoylglycerol -> CMP + 2 H+ + Dianteisoheptadecanoylphosphatidylserine  (cytosol)

89. anteisoheptadecanoyl-phosphatidylserine decarboxylase (rxn10233_c), EC 4.1.1.65
   2 H+ + Dianteisoheptadecanoylphosphatidylserine -> CO2 + Dianteisoheptadecanoylphosphatidylethanolamine  (cytosol)

90. anteisoheptadecanoyl-Diacylglycerol kinase (rxn10254_c), EC 2.7.1.107
   ADP + 1,2-dianteisoheptadecanoyl-sn-glycerol 3-phosphate -> ATP + 1,2-Dianteisoheptadecanoyl-sn-glycerol  (cytosol)

91. anteisoheptadecanoyl-UDP-glucosyltransferase (monoglucosyl) (rxn10284_c)
   UDP-glucose + 1,2-Dianteisoheptadecanoyl-sn-glycerol -> UDP + Monoglucosyl-1,2 dianteisoheptadecanoylglycerol  (cytosol)

92. anteisoheptadecanoyl-UDP-glucosyltransferase (diglucosyl) (rxn10275_c)
   UDP-glucose + Monoglucosyl-1,2 dianteisoheptadecanoylglycerol -> UDP + Diglucosyl-1,2 dianteisoheptadecanoylglycerol  (cytosol)

93. anteisoheptadecanoyl-lipoteichoic acid synthesis (n=24), linked, unsubstituted (rxn10293_c), EC 2.7.8.12
   24 CDPglycerol + Diglucosyl-1,2 dianteisoheptadecanoylglycerol -> 24 CMP + 24 H+ + Anteisoheptadecanoyllipoteichoic acid (n=24), linked, unsubstituted  (cytosol)

94. anteisoheptadecanoyl-lipoteichoic acid synthesis (n=24), linked, glucose substituted (rxn10302_c), EC 2.4.1.52
   24 UDP-glucose + Anteisoheptadecanoyllipoteichoic acid (n=24), linked, unsubstituted <-> 24 UDP + Anteisoheptadecanoyllipoteichoic acid (n=24), linked, glucose substituted  (cytosol)
   Genes: 47715__SBML_DOTaSBML_DOT__peg_._2014 or 47715__SBML_DOTaSBML_DOT__peg_._2015 or 47715__SBML_DOTaSBML_DOT__peg_._2027 or 47715__SBML_DOTaSBML_DOT__peg_._2582 or 47715__SBML_DOTaSBML_DOT__peg_._3125 or 47715__SBML_DOTaSBML_DOT__peg_._3201 or 47715__SBML_DOTaSBML_DOT__peg_._813